AGORA2 Escherichia coli 2850400: Fructose and mannose metabolism
Organism: Escherichia coli 2850400
29 reactions and 49 genes.

reaction | equation | compartment | EC | gene rule | PMID
alpha-D-mannosyl-3-phosphoglycerate phosphohydrolase | 2-(alpha-D-Mannosyl)-3-phosphoglycerate + H2O <-> H+ + 2(alpha-D-Mannosyl)-D-glycerate + phosphate | cytosol | - | WP_001356068.1 | -
D-Fructose 2-phosphate phosphatase | beta-D-Fructose 2-phosphate + H2O <-> D-Fructose + H+ + phosphate | cytosol | - | WP_001388000.1 | -
Hexokinase (D-Fructose:ATP) | ATP + D-Fructose -> ADP + D-Fructose 6-phosphate + H+ | cytosol | 2.7.1.1, 2.7.1.4 | - | -
ADP:D-fructose-6-phosphate 1-phosphotransferase | ADP + D-Fructose 6-phosphate <-> AMP + D-Fructose 1,6-bisphosphate + H+ | cytosol | - | EC2850400_RS08220 or EC2850400_RS03760 or WP_000350265.1 or WP_001300603.1 | -
mannitol-1-phosphate 5-dehydrogenase | D-Mannitol 1-phosphate + NAD+ <-> D-Fructose 6-phosphate + H+ + NADH | cytosol | 1.1.1.17 | (WP_000645424.1 or EC2850400_RS04525 or WP_071524575.1) or (WP_000645424.1 or WP_071524575.1 or EC2850400_RS04525) | -
Mannose-6-Phosphate Isomerase | D-Mannose 6-phosphate <-> D-Fructose 6-phosphate | cytosol | 5.3.1.8 | EC2850400_RS12645 or EC2850400_RS14870 or WP_001715321.1 | -
sorbitol-6-phosphate dehydrogenase | NAD+ + D-Sorbitol 6-phosphate <-> D-Fructose 6-phosphate + H+ + NADH | cytosol | 1.1.1.140 | EC2850400_RS09830 or EC2850400_RS09830 | -
Ketohexokinase | ATP + D-Fructose -> ADP + D-Fructose 1-phosphate + H+ | cytosol | 2.7.1.3 | EC2850400_RS06335 | -
D-Fructose 1-Phosphate D-Glyceraldehyde-3-Phosphate-Lyase | D-Fructose 1-phosphate <-> Dihydroxyacetone phosphate + D-Glyceraldehyde | cytosol | 4.1.2.13 | EC2850400_RS08645 | -
L-fuculose 1-phosphate aldolase | L-Fuculose 1-phosphate <-> Dihydroxyacetone phosphate + (S)-lactaldehyde | cytosol | 4.1.2.17 | EC2850400_RS09330 or EC2850400_RS07065 | -
Rhamnulose-1-phosphate aldolase | L-Rhamnulose 1-phosphate <-> Dihydroxyacetone phosphate + (S)-lactaldehyde | cytosol | 4.1.2.19 | WP_001179764.1 or EC2850400_RS04725 | -
Triokinase | ATP + D-Glyceraldehyde -> ADP + Glyceraldehyde 3-phosphate + H+ | cytosol | 2.7.1.28 | EC2850400_RS20990 or WP_001350056.1 | -
xylose isomerase | D-glucose <-> D-Fructose | cytosol | 5.3.1.5 | (WP_001708307.1 or WP_001149592.1 or EC2850400_RS05120) or (EC2850400_RS02740 or WP_000790009.1) | -
ATP:erythritol 4-phosphotransferase | ATP + Erythritol <-> ADP + D-Erythritol 4-phosphate | cytosol | - | WP_000136788.1 or EC2850400_RS04600 | -
Fructose-2, 6-Bisphosphate 2-Phosphatase | beta-D-fructofuranose 2,6-bisphosphate(4-) + H2O -> D-Fructose 6-phosphate + phosphate | cytosol | 3.1.3.46 | EC2850400_RS21145 | -
L-fucose isomerase | L-fucose <-> L-fuculose | cytosol | 5.3.1.25 | EC2850400_RS09320 or WP_000724150.1 | -
L-fuculokinase | ATP + L-fuculose -> ADP + L-Fuculose 1-phosphate + H+ | cytosol | 2.7.1.51 | WP_000808376.1 or EC2850400_RS09315 | -
Fucokinase | ATP + L-fucose -> ADP + L-Fucose 1-phosphate + H+ | cytosol | 2.7.1.52 | WP_001715435.1 or EC2850400_RS12015 | -
Hexokinase (D-Mannose:ATP) | ATP + D-Mannose -> ADP + H+ + D-Mannose 6-phosphate | cytosol | 2.7.1.1, 2.7.1.7 | - | -
Phosphomannomutase | D-Mannose 1-phosphate <-> D-Mannose 6-phosphate | cytosol | 5.4.2.8 | EC2850400_RS12650 | -
Mannose-1-Phosphate Guanylyltransferase (GDP) | GDP + H+ + D-Mannose 1-phosphate -> GDP-alpha-D-mannose(2-) + phosphate | cytosol | 2.7.7.22 | EC2850400_RS12645 or EC2850400_RS12645 | -
GDP-D-Mannose Dehydratase | GDP-alpha-D-mannose(2-) -> GDP-4-dehydro-6-deoxy-alpha-D-mannose(2-) + H2O | cytosol | 4.2.1.47 | WP_000048190.1 or EC2850400_RS12625 | -
GDP-L-Fucose Synthase | GDP-4-dehydro-6-deoxy-alpha-D-mannose(2-) + H+ + NADPH -> GDP-L-fucose(2-) + NADP+ | cytosol | 1.1.1.271 | EC2850400_RS12630 | -
Alpha-galactosidase (EC 3.2.1.22) | H2O + mannotriose (beta-1,4) <-> D-Galactose + Melibiose | cytosol | 3.2.1.22 | EC2850400_RS02300 | -
mannitol 1 phosphatase | H2O + D-Mannitol 1-phosphate -> D-Mannitol + phosphate | cytosol | - | EC2850400_RS18290 | -
L-rhamnose isomerase | L-Rhamnose <-> L-Rhamnulose | cytosol | 5.3.1.14 | (WP_000211486.1 or EC2850400_RS04720) or (EC2850400_RS04720 or WP_000211486.1) | -
rhamnulokinase | ATP + L-Rhamnulose -> ADP + H+ + L-Rhamnulose 1-phosphate | cytosol | 2.7.1.5 | WP_000144035.1 or EC2850400_RS04715 | -
salicylaldehyde:NAD+ oxidoreductase | H2O + NAD+ + Salicylaldehyde <-> 2 H+ + NADH + Salicylic acid, o-Hydroxybenzoic acid | cytosol | - | EC2850400_RS05810 or WP_001289162.1 or WP_001715749.1 | -
L-sorbose 1-phosphate reductase | NADPH + L-Sorbose 1-phosphate <-> NADP+ + D-Sorbitol 6-phosphate | cytosol | 1.1.1.- | WP_000853221.1 | -

Genes: EC2850400_RS08220, EC2850400_RS03760, WP_000350265.1, WP_001300603.1, WP_001356068.1, WP_001388000.1, WP_000136788.1, EC2850400_RS04600, EC2850400_RS08645, EC2850400_RS21145, EC2850400_RS09320, WP_000724150.1, WP_000808376.1, EC2850400_RS09315, EC2850400_RS09330, EC2850400_RS07065, WP_001715435.1, EC2850400_RS12015, EC2850400_RS12630, WP_000048190.1, EC2850400_RS12625, EC2850400_RS06335, WP_000645424.1, EC2850400_RS04525, WP_071524575.1, EC2850400_RS12645, EC2850400_RS14870, WP_001715321.1, EC2850400_RS02300, EC2850400_RS18290, EC2850400_RS12650, WP_000211486.1, EC2850400_RS04720, WP_000144035.1, EC2850400_RS04715, WP_001179764.1, EC2850400_RS04725, EC2850400_RS09830, EC2850400_RS05810, WP_001289162.1, WP_001715749.1, WP_000853221.1, EC2850400_RS20990, WP_001350056.1, WP_001708307.1, WP_001149592.1, EC2850400_RS05120, EC2850400_RS02740, WP_000790009.1